Path2Models BMID000000141797: Chloroalkane and chloroalkene degradation
Organism: Streptococcus uberis (strain ATCC BAA-854 / 0140J)
3 reactions and 23 genes.
The model assigns no subsystems; reactions are grouped by the KEGG pathway of their KEGG reaction, so a group may be only a fragment of its pathway. Arrows are two-way because the pipeline did not curate directions.

1. trans-3-Chloro-2-propene-1-ol:NAD+ oxidoreductase (MNXR15972_i), EC 1.1.1.1
   H(+) + NADH(2-) + trans-3-Chloroallyl aldehyde <-> 3-chloroprop-2-en-1-ol + NAD(+)  (intracellular)
   Genes: SUB0063 or SUB0101 or SUB1076

2. cis-3-chloro-2-propene-1-ol:NAD+ oxidoreductase (MNXR15973_i), EC 1.1.1.1
   H(+) + NADH(2-) + cis-3-Chloroallyl aldehyde <-> cis-3-chloroprop-2-en-1-ol + NAD(+)  (intracellular)
   Genes: SUB0063 or SUB0101 or SUB1076

3. Chloroacetic acid halidohydrolase (MNXR9912_i), EC 3.8.1.10, 3.8.1.2, 3.8.1.3, 3.8.1.9
   H(+) + glycolate + Cl(-) <-> chloroacetate + H2O  (intracellular)
   Genes: MetaCyc_GJ7D_212_MONOMER or MetaCyc_GJ7D_346_MONOMER or MetaCyc_GJ7D_360_MONOMER or MetaCyc_GJ7D_599_MONOMER or MetaCyc_GJ7D_600_MONOMER or MetaCyc_GJ7D_634_MONOMER or MetaCyc_GJ7D_650_MONOMER or MetaCyc_GJ7D_660_MONOMER or MetaCyc_GJ7D_691_MONOMER or MetaCyc_GJ7D_694_MONOMER or MetaCyc_GJ7D_877_MONOMER or MetaCyc_GJ7D_898_MONOMER or MetaCyc_GJ7D_1102_MONOMER or MetaCyc_GJ7D_1103_MONOMER or MetaCyc_GJ7D_1124_MONOMER or MetaCyc_GJ7D_1236_MONOMER or MetaCyc_GJ7D_1268_MONOMER or MetaCyc_GJ7D_1489_MONOMER or MetaCyc_GJ7D_1523_MONOMER or MetaCyc_GJ7D_1572_MONOMER

Genes: SUB0063, SUB0101, SUB1076, MetaCyc_GJ7D_212_MONOMER, MetaCyc_GJ7D_346_MONOMER, MetaCyc_GJ7D_360_MONOMER, MetaCyc_GJ7D_599_MONOMER, MetaCyc_GJ7D_600_MONOMER, MetaCyc_GJ7D_634_MONOMER, MetaCyc_GJ7D_650_MONOMER, MetaCyc_GJ7D_660_MONOMER, MetaCyc_GJ7D_691_MONOMER, MetaCyc_GJ7D_694_MONOMER, MetaCyc_GJ7D_877_MONOMER, MetaCyc_GJ7D_898_MONOMER, MetaCyc_GJ7D_1102_MONOMER, MetaCyc_GJ7D_1103_MONOMER, MetaCyc_GJ7D_1124_MONOMER, MetaCyc_GJ7D_1236_MONOMER, MetaCyc_GJ7D_1268_MONOMER, MetaCyc_GJ7D_1489_MONOMER, MetaCyc_GJ7D_1523_MONOMER, MetaCyc_GJ7D_1572_MONOMER